Generated from BioCyc Pathway/Genome Database (bernardnguyen/RetSynth): noradrenaline and adrenaline degradation
Organism: an organism or community that the file does not name
12 reactions and 7 genes.

1. S-Adenosyl-L-methionine:catechol O-methyltransferase (RXN-10906), EC 2.1.1.6
   (R)-noradrenaline + S-adenosyl-L-methionine → normetanephrine + S-adenosyl-L-homocysteine + H+  (CCO-CYTOSOL)
   Genes: HS01791

2. L-Normetanephrine:oxygen oxidoreductase (deaminating) (RXN-10910), EC 1.4.3.4
   normetanephrine + H2O + oxygen → 3-methoxy-4-hydroxyphenylglycolaldehyde + ammonium + hydrogen peroxide  (CCO-CYTOSOL)
   Genes: G-11441

3. 3,4-dihydroxyphenylglycol dehydrogenase (RXN-10915), EC 1.1.1.1
   3-methoxy-4-hydroxyphenylglycol + NAD+ ⇌ 3-methoxy-4-hydroxyphenylglycolaldehyde + NADH + H+  (CCO-CYTOSOL)
   Genes: HS08983

4. 3-Methoxy-4-hydroxyphenylglycolaldehyde:NAD+ oxidoreductase (RXN-10917), EC 1.2.1.3
   3-methoxy-4-hydroxyphenylglycolaldehyde + NAD+ + H2O → vanillyl mandelate + NADH + 2 H+  (CCO-CYTOSOL)
   Genes: HS01061

5. S-Adenosyl-L-methionine:catechol O-methyltransferase (RXN-10909), EC 2.1.1.6
   (R)-adrenaline + S-adenosyl-L-methionine → metanephrine + S-adenosyl-L-homocysteine + H+  (CCO-CYTOSOL)
   Genes: (HS01791) or (G-11536)

6. L-Metanephrine:oxygen oxidoreductase (deaminating) (RXN-10913), EC 1.4.3.4
   metanephrine + H2O + oxygen → 3-methoxy-4-hydroxyphenylglycolaldehyde + methylamine + hydrogen peroxide  (CCO-CYTOSOL)
   Genes: G-11441

7. 4-[(1R)-1-Hydroxy-2-(methylamino)ethyl]-1,2-benzenediol:oxygen (RXN-10908), EC 1.4.3.4
   (R)-adrenaline + H2O + oxygen → 3,4-dihydroxyphenylglycolaldehyde + methylamine + hydrogen peroxide  (CCO-CYTOSOL)
   Genes: G-11441

8. 3,4-Dihydroxymandelaldehyde:NAD+ oxidoreductase (RXN-10912), EC 1.2.1.3
   3,4-dihydroxyphenylglycolaldehyde + NAD+ + H2O → 3,4-dihydroxymandelate + NADH + 2 H+  (CCO-CYTOSOL)
   Genes: (HS01061) or (G-38)

9. S-Adenosyl-L-methionine:catechol O-methyltransferase (RXN-10916), EC 2.1.1.6
   3,4-dihydroxymandelate + S-adenosyl-L-methionine → vanillyl mandelate + S-adenosyl-L-homocysteine + H+  (CCO-CYTOSOL)

10. 3,4-Dihydroxyphenylethyleneglycol:NAD+ oxidoreductase (RXN-10911), EC 1.1.1.1
   3,4-dihydroxyphenylglycolaldehyde + NADH + H+ → 3,4-dihydroxyphenylglycol + NAD+  (CCO-CYTOSOL)
   Genes: HS06569

11. S-Adenosyl-L-methionine:catechol O-methyltransferase (RXN-10914), EC 2.1.1.6
   3,4-dihydroxyphenylglycol + S-adenosyl-L-methionine → 3-methoxy-4-hydroxyphenylglycol + S-adenosyl-L-homocysteine + H+  (CCO-CYTOSOL)

12. 4-[(1R)-2-Amino-1-hydroxyethyl]-1,2-benzenediol:oxygen (RXN-10907), EC 1.4.3.4
   (R)-noradrenaline + H2O + oxygen → 3,4-dihydroxyphenylglycolaldehyde + ammonium + hydrogen peroxide  (CCO-CYTOSOL)
   Genes: G-11441